Vitamin B2 metabolism in Acinetobacter baumannii ABNIH23
Subsystem of AGORA2 Acinetobacter baumannii ABNIH23, a genome-scale metabolic model of Acinetobacter baumannii ABNIH23, version 2.01. It holds 13 reactions and 12 genes.

1. 3,4-Dihydroxy-2-butanone-4-phosphate synthase (DB4PS), EC 4.1.99.12
   D-ribulose 5-phosphate(2-) => 3,4-dihydroxy-2-butanone 4-phosphate + Formate + H+  (cytosol)
   Genes: 1094487.3."1049_6.peg or 1094487.3.2725_6".peg
   MetaNetX MNXR26412

2. riboflavin synthase (RBFSa), EC 2.5.1.9
   4-(1-D-Ribitylamino)-5-aminouracil + 3,4-dihydroxy-2-butanone 4-phosphate => 6,7-Dimethyl-8-(1-D-ribityl)lumazine + 2 H2O + phosphate  (cytosol)
   Genes: 1094487.3.1050_8.peg
   MetaNetX MNXR82301

3. riboflavin synthase (RBFSb), EC 2.5.1.9
   2 6,7-Dimethyl-8-(1-D-ribityl)lumazine => 4-(1-D-Ribitylamino)-5-aminouracil + Riboflavin  (cytosol)
   Genes: 1094487.3.862_10.peg
   MetaNetX MNXR84099

4. Riboflavin Kinase (RBFK), EC 2.7.1.26
   ATP + Riboflavin => ADP + FMN + H+  (cytosol)
   Genes: 1094487.3.1530_17_19.peg
   KEGG R00549; MetaNetX MNXR103429

5. FMN Adenylyltransferase (FMNAT), EC 2.7.7.2
   ATP + FMN + H+ => FAD + Diphosphate  (cytosol)
   Genes: 1094487.3.1530_17_19.peg
   Rhea 17240; KEGG R00161; MetaNetX MNXR95501

6. FMN reductase (FMNRx), EC 1.5.1.29
   FMN + H+ + NADH => Reduced FMN + NAD+  (cytosol)
   Genes: ABNIH23_RS23075
   MetaNetX MNXR69003

7. diaminohydroxyphosphoribosylaminopryrimidine deaminase (25drapp) (DHPPDA2), EC 3.5.4.26
   2,5-Diamino-6-(ribosylamino)-4-(3H)-pyrimidinone 5-phosphate + H2O + H+ => 5-Amino-6-(5-phosphoribosylamino)uracil + Ammonium  (cytosol)
   Genes: 1094487.3.860_2_5.peg

8. 5-amino-6-(5-phosphoribosylamino)uracil reductase (APRAUR), EC 1.1.1.193
   5-Amino-6-(5-phosphoribosylamino)uracil + H+ + NADPH => 5-Amino-6-(5-phosphoribitylamino)uracil + NADP+  (cytosol)
   Genes: 1094487.3.860_2_5.peg
   MetaNetX MNXR745

9. pyrimidine phosphatase (PMDPHT), EC 3.1.3.-
   5-Amino-6-(5-phosphoribitylamino)uracil + H2O => 4-(1-D-Ribitylamino)-5-aminouracil + phosphate  (cytosol)
   MetaNetX MNXR4352

10. GTP cyclohydrolase II (GTPCII), EC 3.5.4.25
   GTP + 3 H2O => 2,5-Diamino-6-hydroxy-4-(5-phosphoribosylamino)-pyrimidine + Formate + 2 H+ + Diphosphate  (cytosol)
   Genes: 1094487.3."1049_6.peg or 1094487.3.374".peg
   MetaNetX MNXR2835

11. diaminohydroxyphosphoribosylaminopyrimidine deaminase (DHPPDA), EC 3.5.4.26
   2,5-Diamino-6-hydroxy-4-(5-phosphoribosylamino)-pyrimidine + H2O + H+ => 5-Amino-6-(5-phosphoribosylamino)uracil + Ammonium  (cytosol)
   Genes: ABNIH23_RS24705 and ABNIH23_RS24705
   MetaNetX MNXR82287

12. GTP diphosphokinase (GTPDPK), EC 2.7.6.5
   ATP + GTP => AMP + Guanosine 3-diphosphate 5-triphosphate + H+  (cytosol)
   Genes: ABNIH23_RS23500 or ABNIH23_RS33710
   MetaNetX MNXR69192

13. 5-Nucleotidase (dTMP) (NTD5_a), EC 3.1.3.35, 3.1.3.5, 3.1.3.89
   H2O + NMN => phosphate + N-Ribosylnicotinamide  (cytosol)
   Genes: ABNIH23_RS33835
   MetaNetX MNXR15016

Genes: 1094487.3.860_2_5.peg, 1094487.3."1049_6.peg, 1094487.3.2725_6".peg, ABNIH23_RS24705, 1094487.3.1530_17_19.peg, ABNIH23_RS23075, 1094487.3.374".peg, ABNIH23_RS23500, ABNIH23_RS33710, ABNIH23_RS33835, 1094487.3.1050_8.peg, 1094487.3.862_10.peg